Organism: Rattus norvegicus
Category: Metabolic

## Description
A triglyceride (TG, triacylglycerol, TAG, or triacylglyceride) is an ester derived from glycerol and three fatty acids. Triglycerides are the main constituents of body fat in humans and other animals, as well as vegetable fat. They are also present in the blood to enable the bidirectional transference of adipose fat and blood glucose from the liver, and are a major component of human skin oils (Wikipedia). De novo biosynthesis of triglycerides is also known as the phosphatidic acid pathway, and it is mainly associated with the liver and adipose tissue. All membrane-localized enzymes are coloured dark green in the image. First, dihydroxyacetone phosphate (or glycerone phosphate) from glycolysis is used by the cytosolic enzyme glycerol-3-phosphate dehydrogenase [NAD(+)] to synthesize sn-glycerol 3-phosphate. Second, the mitochondrial outer membrane enzyme glycerol-3-phosphate acyltransferase esterifies an acyl-group to the sn-1 position of sn-glycerol 3-phosphate to form 1-acyl-sn-glycerol 3-phosphate (lysophosphatidic acid or LPA). The next three steps are localized to the endoplasmic reticulum membrane. The enzyme 1-acyl-sn-glycerol-3-phosphate acyltransferase converts LPA into phosphatidic acid (1,2-diacyl-sn-glycerol 3-phosphate) by esterifying an acyl-group to the sn-2 position of the glycerol backbone. Next, magnesium-dependent phosphatidate phosphatase catalyzes the conversion of phosphatidic acid into diacylglycerol. Last, the enzyme diacylglycerol O-acyltransferase synthesizes triacylglycerol from diacylglycerol and a fatty acyl-CoA.

## Proteins
Glycerol-3-phosphate dehydrogenase [NAD(+)] (Gpd1l, D3ZAP9); Glycerol-3-phosphate acyltransferase 2, mitochondrial (Gpat2, D3ZI76); 1-acylglycerol-3-phosphate O-acyltransferase 1; Lipin 2; Diacylglycerol O-acyltransferase 1 (Dgat1, Q9ERM3)

## Metabolites
Anteisoheptadecanoyl-CoA; Coenzyme A; DG(20:0/a-17:0/0:0); Dihydroxyacetone phosphate; Eicosanoyl-CoA; Glycerol 3-phosphate; Hydrogen Ion; Isotetradecanoyl-CoA; LPA(20:0/0:0); NAD; NADH; PA(20:0/a-17:0); Phosphate; TG(20:0/a-17:0/i-14:0); Water

## Reactions and transport
1. NADH + Dihydroxyacetone phosphate + Hydrogen Ion => NAD + Glycerol 3-phosphate; catalysed by Glycerol-3-phosphate dehydrogenase [NAD(+)], cytoplasmic (Gpd1l)
2. Eicosanoyl-CoA + Glycerol 3-phosphate => Coenzyme A + LPA(20:0/0:0); catalysed by Glycerol-3-phosphate acyltransferase 2, mitochondrial (Gpat2)
3. Transport: LPA(20:0/0:0) [Mitochondrial Outer Membrane] => LPA(20:0/0:0) [Endoplasmic Reticulum Membrane]
4. Anteisoheptadecanoyl-CoA + LPA(20:0/0:0) => Coenzyme A + PA(20:0/a-17:0); catalysed by 1-acylglycerol-3-phosphate O-acyltransferase 1
5. Water + PA(20:0/a-17:0) => DG(20:0/a-17:0/0:0) + Phosphate; catalysed by Lipin 2
6. Isotetradecanoyl-CoA + DG(20:0/a-17:0/0:0) => Coenzyme A + TG(20:0/a-17:0/i-14:0); catalysed by Diacylglycerol O-acyltransferase (Dgat1)

## Linked pathways
Glycolysis via Dihydroxyacetone phosphate

Pathway: De Novo Triacylglycerol Biosynthesis TG(20:0/a-17:0/i-14:0) (SMP0105614, PW106655)